AGORA2 Streptococcus pneumoniae NP070: Thiamine metabolism
Organism: Streptococcus pneumoniae NP070
9 reactions and 11 genes.

1. tRNA uracil 4-sulfurtransferase (THII)
   Adenylyl-[ThiS protein] + S-sulfanylcysteine-[IscS protein] + NADPH <-> AMP + HS-[IscS protein] + NADP+ + Thiocarboxy-[ThiS protein]  (cytosol)
   Genes: 760884.3.867_15.peg

2. thiazole phosphate synthesis (THZPSN)
   ATP + L-cysteine + 1-deoxy-D-xylulose 5-phosphate + L-tyrosine -> 4-Hydroxy-benzyl alcohol + 4-Methyl-5-(2-phosphoethyl)-thiazole + L-alanine + AMP + CO2 + H2O + H+ + Diphosphate  (cytosol)
   Genes: unknown genes and SPAR143_RS08520

3. thiamine-phosphate diphosphorylase (TMPPP), EC 2.5.1.3
   2-Methyl-4-amino-5-hydroxymethylpyrimidine diphosphate + 4-Methyl-5-(2-phosphoethyl)-thiazole + H+ -> Diphosphate + Thiamin monophosphate  (cytosol)
   Genes: SPAR143_RS06820 or SPAR143_RS06855

4. Thiamine-phosphate diphosphorylase (TMPPP_1)
   2-Methyl-4-amino-5-hydroxymethylpyrimidine diphosphate + 4-Methyl-5-[2-(phosphonooxy)ethyl]-1,3-thiazole-2-carboxylate + 2 H+ <-> CO2 + Diphosphate + Thiamin monophosphate  (cytosol)
   Genes: 760884.3.702_5.peg or 760884.3.709_5.peg

5. Thiamin Pyrophosphokinase (Ec 2.7.6.2) (TMDPK)
   ATP + Thiamin -> AMP + H+ + Thiamine diphosphate  (cytosol)
   Genes: SPAR143_RS12710

6. thiaminase (TMN), EC 3.5.99.2
   H2O + Thiamin -> 4-Amino-5-hydroxymethyl-2-methylpyrimidine + 4-Methyl-5-(2-hydroxyethyl)-thiazole + H+  (cytosol)
   Genes: SPAR143_RS06840

7. hydroxymethylpyrimidine kinase (ATP) (HMPK1), EC 2.7.1.49
   4-Amino-5-hydroxymethyl-2-methylpyrimidine + ATP -> 4-Amino-2-methyl-5-phosphomethylpyrimidine + ADP + H+  (cytosol)
   Genes: SPAR143_RS06860

8. phosphomethylpyrimidine kinase (PMPK), EC 2.7.4.7
   4-Amino-2-methyl-5-phosphomethylpyrimidine + ATP -> 2-Methyl-4-amino-5-hydroxymethylpyrimidine diphosphate + ADP  (cytosol)
   Genes: 760884.3.710_18.peg

9. hydroxyethylthiazole kinase (HETZK), EC 2.7.1.50
   4-Methyl-5-(2-hydroxyethyl)-thiazole + ATP -> 4-Methyl-5-(2-phosphoethyl)-thiazole + ADP + H+  (cytosol)
   Genes: SPAR143_RS06850

Genes: SPAR143_RS06850, SPAR143_RS06860, 760884.3.710_18.peg, 760884.3.867_15.peg, SPAR143_RS08520, SPAR143_RS12710, SPAR143_RS06840, SPAR143_RS06820, SPAR143_RS06855, 760884.3.702_5.peg, 760884.3.709_5.peg